One subsystem of Path2Models BMID000000142484, a genome-scale metabolic model of Chlamydia trachomatis D/SotonD5: 26 reactions and 42 genes.
The model assigns no subsystems; reactions are grouped by the KEGG pathway of their KEGG reaction, so a group may be only a fragment of its pathway. Arrows are two-way because the pipeline did not curate directions.

1. 10-Formyltetrahydrofolate:L-methionyl-tRNA N-formyltransferase, EC 2.1.2.9
   (6S)-5,6,7,8-tetrahydrofolate + N-formylmethionyl-tRNA(fMet) <-> 10-formyltetrahydrofolate(2-) + Met-tRNA(Met)  (intracellular)
   Genes: SOTOND5_00562

2. L-Methionine:tRNAMet ligase (AMP-forming), EC 6.1.1.10
   H(+) + diphosphate(3-) + AMP + Met-tRNA(Met) <-> ATP + L-methionine zwitterion + tRNA(Met)  (intracellular)
   Genes: SOTOND5_00034 or MetaCyc_GJU4_33_MONOMER

3. L-Cysteine:tRNA(Cys) ligase (AMP-forming), EC 6.1.1.16
   H(+) + ATP + L-cysteine zwitterion + tRNA(Cys) <-> diphosphate(3-) + AMP + L-cysteinyl-tRNA(Cys)  (intracellular)
   Genes: SOTOND5_00835 or MetaCyc_GJU4_831_MONOMER

4. L-glutamate:tRNA(Glu) ligase (AMP-forming), EC 6.1.1.17, 6.1.1.24
   ATP + L-glutamate + tRNA(Glu) <-> diphosphate(3-) + AMP + L-glutamyl-tRNA(Glu)  (intracellular)
   Genes: SOTOND5_00470 or MetaCyc_GJU4_472_MONOMER

5. Glu-tRNA(Gln):L-glutamine amido-ligase(ADP-forming), EC 6.3.5.7
   H2O + ATP + L-glutamine zwitterion + L-glutamyl-tRNA(Glu) <-> 2 H(+) + ADP + L-glutamate + Gln-tRNA(Gln) + phosphate  (intracellular)
   Genes: SOTOND5_00003 or SOTOND5_00004 or SOTOND5_00005 or MetaCyc_GJU4_3_MONOMER

6. L-Glutamine:tRNA(Gln) ligase (AMP-forming), EC 6.1.1.18
   H(+) + diphosphate(3-) + AMP + Gln-tRNA(Gln) <-> ATP + L-glutamine zwitterion + tRNA(Gln)  (intracellular)

7. Asp-tRNA(Asn):L-glutamine amido-ligase (ADP-forming), EC 6.3.5.6
   H2O + ATP + L-glutamine zwitterion + L-aspartyl-tRNA(Asn) <-> 2 H(+) + ADP + L-glutamate + Asn-tRNA(Asn) + phosphate  (intracellular)
   Genes: SOTOND5_00003 or SOTOND5_00004 or SOTOND5_00005 or MetaCyc_GJU4_3_MONOMER

8. L-Asparagine:tRNA(Asn) ligase (AMP-forming), EC 6.1.1.22
   H(+) + diphosphate(3-) + AMP + Asn-tRNA(Asn) <-> L-asparagine zwitterion + ATP + tRNA(Asn)  (intracellular)

9. L-Aspartate:tRNAAsp ligase (AMP-forming), EC 6.1.1.-, 6.1.1.23
   ATP + L-aspartate(1-) + tRNA(Asn) <-> diphosphate(3-) + AMP + L-aspartyl-tRNA(Asn)  (intracellular)

10. L-Aspartate:tRNA(Asp) ligase (AMP-forming), EC 6.1.1.12, 6.1.1.23
   ATP + L-aspartate(1-) + tRNA(Asp) <-> diphosphate(3-) + AMP + L-aspartyl-tRNA(Asn)  (intracellular)
   Genes: SOTOND5_00575 or MetaCyc_GJU4_573_MONOMER

11. L-Isoleucine:tRNA(Ile) ligase (AMP-forming), EC 6.1.1.5
   H(+) + diphosphate(3-) + AMP + L-isoleucyl-tRNA(Ile) <-> L-isoleucine zwitterion + ATP + tRNA(Ile)  (intracellular)
   Genes: SOTOND5_00021

12. L-Histidine:tRNA(His) ligase (AMP-forming), EC 6.1.1.21
   H(+) + diphosphate(3-) + AMP + L-histidyl-tRNA(His) <-> L-histidine zwitterion + ATP + tRNA(His)  (intracellular)
   Genes: SOTOND5_00576 or MetaCyc_GJU4_574_MONOMER

13. L-Phenylalanine:tRNA(Ala) ligase (AMP-forming), EC 6.1.1.20
   H(+) + diphosphate(3-) + AMP + L-phenylalanyl-tRNA(Phe) <-> ATP + tRNA(Phe) + L-phenylalanine  (intracellular)
   Genes: SOTOND5_00503 or SOTOND5_00892 or MetaCyc_GJU4_505_MONOMER or MetaCyc_GJU4_890_MONOMER

14. L-Arginine:tRNA(Arg) ligase (AMP-forming), EC 6.1.1.19
   2 H(+) + diphosphate(3-) + AMP + Arg-tRNA(Arg) <-> ATP + L-argininium(1+) + tRNA(Arg)  (intracellular)
   Genes: SOTOND5_00479 or MetaCyc_GJU4_481_MONOMER

15. glycine:tRNA(Gly) ligase (AMP-forming), EC 6.1.1.14
   H(+) + diphosphate(3-) + AMP + glycyl-tRNA(Gly) <-> glycine + ATP + tRNA(Gly)  (intracellular)
   Genes: SOTOND5_00848 or MetaCyc_GJU4_846_MONOMER

16. L-Serine:tRNA(Ser) ligase (AMP-forming), EC 6.1.1.11
   H(+) + diphosphate(3-) + AMP + L-seryl-tRNA(Ser) <-> ATP + L-serine + tRNA(Ser)  (intracellular)
   Genes: SOTOND5_00774 or MetaCyc_GJU4_770_MONOMER

17. L-serine:tRNASec ligase (AMP-forming), EC 6.1.1.11
   H(+) + ATP + L-serine + tRNA(Sec) <-> diphosphate(3-) + AMP + L-seryl-tRNA(Sec)  (intracellular)
   Genes: SOTOND5_00774 or MetaCyc_GJU4_770_MONOMER

18. L-Valine:tRNAVal ligase (AMP-forming), EC 6.1.1.9
   H(+) + diphosphate(3-) + AMP + L-valyl-tRNA(Val) <-> L-valine zwitterion + ATP + tRNA(Val)  (intracellular)
   Genes: SOTOND5_00311 or MetaCyc_GJU4_316_MONOMER

19. L-Alanine:tRNA(Ala) ligase (AMP-forming), EC 6.1.1.7
   H(+) + diphosphate(3-) + AMP + Ala-tRNA(Ala) <-> ATP + L-alanine zwitterion + tRNA(Ala)  (intracellular)
   Genes: SOTOND5_00798 or MetaCyc_GJU4_794_MONOMER

20. L-Lysine:tRNALys ligase (AMP-forming), EC 6.1.1.6
   H(+) + ATP + L-lysinium(1+) + MNXM95609 <-> diphosphate(3-) + AMP + L-lysyl-tRNA(Lys)  (intracellular)
   Genes: SOTOND5_00834 or MetaCyc_GJU4_830_MONOMER

21. L-Leucine:tRNA(Leu) ligase (AMP-forming), EC 6.1.1.4
   H(+) + diphosphate(3-) + AMP + Leu-tRNA(Leu) <-> L-leucine zwitterion + ATP + tRNA(Leu)  (intracellular)
   Genes: SOTOND5_00216 or MetaCyc_GJU4_220_MONOMER

22. L-Threonine:tRNA(Thr) ligase (AMP-forming), EC 6.1.1.3
   H(+) + diphosphate(3-) + AMP + L-threonyl-tRNA(Thr) <-> L-threonine zwitterion + ATP + tRNA(Thr)  (intracellular)
   Genes: SOTOND5_00615 or MetaCyc_GJU4_612_MONOMER

23. L-Tryptophan -tRNA(Trp) ligase (AMP-forming), EC 6.1.1.2
   H(+) + diphosphate(3-) + AMP + L-tryptophyl-tRNA(Trp) <-> ATP + tRNA(Trp) + L-tryptophan zwitterion  (intracellular)
   Genes: SOTOND5_00619 or MetaCyc_GJU4_616_MONOMER

24. L-Tyrosine:tRNA(Tyr) ligase (AMP-forming), EC 6.1.1.1
   H(+) + diphosphate(3-) + AMP + L-tyrosyl-tRNA(Tyr) <-> ATP + L-tyrosine zwitterion + tRNA(Tyr)  (intracellular)
   Genes: SOTOND5_00065 or MetaCyc_GJU4_66_MONOMER

25. L-proline:tRNA(Pro) ligase (AMP-forming), EC 6.1.1.15
   H(+) + diphosphate(3-) + AMP + L-prolyl-tRNA(Pro) <-> L-proline + ATP + tRNA(Pro)  (intracellular)
   Genes: SOTOND5_00412 or MetaCyc_GJU4_415_MONOMER

26. L-Glutamate:tRNA(Gln) ligase (AMP-forming), EC 6.1.1.24
   H(+) + ATP + tRNA(Gln) + L-glutamate <-> diphosphate(3-) + AMP + L-glutamyl-tRNA(Glu)  (intracellular)
   Genes: MetaCyc_GJU4_472_MONOMER

Subsystem: Aminoacyl-tRNA biosynthesis